One subsystem of combined_model (LewisLabUCSD/celegans_reconciliation), a genome-scale metabolic model of an organism or community that the file does not name: 7 reactions and 18 genes.

reaction | equation | compartment | EC | gene rule | PMID
RXN_8635_c | Hydrogen peroxide -> 2 H2O + betanidin + betanidin quinone | cytosol | 1.11.1.7 | (pxn-2) or (T22E5.6) or (F47B8.10) or (F09F3.5) or (pxn-1) or (R08F11.7) or (srd-72) or (srd-71) or (C46A5.4) or (T06D8.10) or (F49E12.1) or (mlt-7) or (T13B5.3) or (K10B4.1) | -
RXN_8635_m | Hydrogen peroxide -> 2 H2O + betanidin + betanidin quinone | mitochondrion | 1.11.1.7 | (T06D8.10) or (mlt-7) or (rpb-7) | -
RXN_8635_n | Hydrogen peroxide -> 2 H2O + betanidin + betanidin quinone | nucleus | 1.11.1.7 | (R08F11.7) or (C46A5.4) | -
RXN909_321_c | H+ + NADPH + O2 -> Hydrogen peroxide + NADP+ | cytosol | - | (bli-3) or (F53G12.3) | -
Peroxidase | Hydrogen peroxide + reduced electron acceptor <-> 2 H2O + oxidized electron acceptor | mitochondrion | 1.11.1.7 | (T06D8.10) or (mlt-7) or (rpb-7) | -
Peroxidase | Hydrogen peroxide + reduced electron acceptor <-> 2 H2O + oxidized electron acceptor | nucleus | 1.11.1.7 | (F32A5.2) or (R08F11.7) or (C46A5.4) | -
Peroxidase | Hydrogen peroxide + reduced electron acceptor <-> 2 H2O + oxidized electron acceptor | cytosol | 1.11.1.7 | (F32A5.2) or (pxn-2) or (T22E5.6) or (F47B8.10) or (F09F3.5) or (pxn-1) or (R08F11.7) or (srd-72) or (srd-71) or (C46A5.4) or (T06D8.10) or (F49E12.1) or (mlt-7) or (T13B5.3) or (K10B4.1) | -

Genes: pxn-2, T22E5.6, F47B8.10, F09F3.5, pxn-1, R08F11.7, srd-72, srd-71, C46A5.4, T06D8.10, F49E12.1, mlt-7, T13B5.3, K10B4.1, rpb-7, bli-3, F53G12.3, F32A5.2

Subsystem: oxidization of an electron acceptor